One subsystem of AGORA2 Blautia nov ERR2221270, a genome-scale metabolic model of Blautia nov ERR2221270, version 2.01: 19 reactions and 25 genes.

reaction | equation | compartment | EC | gene rule | PMID
aldehyde dehydrogenase (aminoacetaldehyde, nad[c]) | Aminoacetaldehyde + H2O + NAD+ <-> Glycine + 2 H+ + NADH | cytosol | 1.2.1.3 | ERR2221270.contigs.RAST.CDS.1106 or ERR2221270.contigs.RAST.CDS.2609 | -
acetaldehyde dehydrogenase (acetylating) | Acetaldehyde + CoA + NAD+ <-> Acetyl-CoA + H+ + NADH | cytosol | 1.2.1.10 | ERR2221270.contigs.RAST.CDS.792 | -
Acetyl-CoA:carbon-dioxide ligase (ADP-forming) | Acetyl-CoA + Carboxybiotin-carboxyl-carrier protein -> Holocarboxylase (biotin covalent bound to Lys residue of apoC) + Malonyl-CoA | cytosol | 6.4.1.2 | (ERR2221270.contigs.RAST.CDS.3233 or ERR2221270.contigs.RAST.CDS.459) and ERR2221270.contigs.RAST.CDS.3233 | -
Pyruvate-flavodoxin oxidoreductase (EC 1.2.7.-) | Acetyl-CoA + CO2 + Reduced ferredoxin <-> CoA + Oxidized ferredoxin + H+ + Pyruvate | cytosol | 1.2.7.1 | ERR2221270.contigs.RAST.CDS.2167 | -
D-Lactate Dehydrogenase | D-lactate + NAD+ <-> H+ + NADH + Pyruvate | cytosol | 1.1.1.28 | ERR2221270.contigs.RAST.CDS.3199 | -
pyruvate formate lyase | CoA + Pyruvate -> Acetyl-CoA + Formate | cytosol | 2.3.1.54 | (ERR2221270.contigs.RAST.CDS.378 or ERR2221270.contigs.RAST.CDS.1751 or ERR2221270.contigs.RAST.CDS.2426) or (ERR2221270.contigs.RAST.CDS.1750 or ERR2221270.contigs.RAST.CDS.2427 or ERR2221270.contigs.RAST.CDS.379) | -
phosphotransacetylase | Acetyl-CoA + phosphate <-> Acetyl phosphate + CoA | cytosol | 2.3.1.8 | ERR2221270.contigs.RAST.CDS.3147 | -
acetate kinase | Acetate + ATP <-> Acetyl phosphate + ADP | cytosol | 2.7.2.1 | ERR2221270.contigs.RAST.CDS.3148 | -
alcohol dehydrogenase (glycerol) | D-Glyceraldehyde + H+ + NADH <-> Glycerol + NAD+ | cytosol | 1.1.1.1 | ERR2221270.contigs.RAST.CDS.1786 or ERR2221270.contigs.RAST.CDS.792 or ERR2221270.contigs.RAST.CDS.1107 or ERR2221270.contigs.RAST.CDS.2527 | -
alcohol dehydrogenase (butanol) | butanol + NAD+ <-> Butanal + H+ + NADH | cytosol | 1.1.1.- | (ERR2221270.contigs.RAST.CDS.1278 or ERR2221270.contigs.RAST.CDS.2742) and unknown gene | -
L-Lactate dehydrogenase, irreversible | 2 Ferricytochrome c + L-lactate -> 2 Ferrocytochrome C + 2 H+ + Pyruvate | cytosol | - | ERR2221270.contigs.RAST.CDS.1242 | -
L-Lactate dehydrogenase (ubiquinone) | L-lactate + Ubiquinone-8 -> Pyruvate + Ubiquinol-8 | cytosol | 1.1.2.3 | ERR2221270.contigs.RAST.CDS.1242 | -
L-Lactate dehydrogenase (menaquinone) | L-lactate + Menaquinone 8 -> Menaquinol 8 + Pyruvate | cytosol | 1.1.2.3 | ERR2221270.contigs.RAST.CDS.1242 | -
Malic Enzyme (NADP) | L-malate + NADP+ -> CO2 + NADPH + Pyruvate | cytosol | 1.1.1.40 | ERR2221270.contigs.RAST.CDS.657 | -
Methylglyoxal Synthase | Dihydroxyacetone phosphate -> methylglyoxal + phosphate | cytosol | 4.2.3.3 | ERR2221270.contigs.RAST.CDS.3268 | -
Lactoylglutathione Lyase | Reduced glutathione + methylglyoxal -> (R)-S-lactoylglutathionate(1-) | cytosol | 4.4.1.5 | ERR2221270.contigs.RAST.CDS.2387 | -
Hydroxyacylglutathione Hydrolase | H2O + (R)-S-lactoylglutathionate(1-) -> Reduced glutathione + H+ + D-lactate | cytosol | 3.1.2.6 | ERR2221270.contigs.RAST.CDS.2228 | -
D-Lactate dehydrogenase irreversible | 2 Ferricytochrome c + D-lactate -> 2 Ferrocytochrome C + 2 H+ + Pyruvate | cytosol | 1.1.2.4, 1.1.2.5 | ERR2221270.contigs.RAST.CDS.3199 | -
D-lactate dehydrogenase | D-lactate + Ubiquinone-8 -> Pyruvate + Ubiquinol-8 | cytosol | 1.1.2.4 | ERR2221270.contigs.RAST.CDS.3199 | -

Genes: ERR2221270.contigs.RAST.CDS.1106, ERR2221270.contigs.RAST.CDS.2609, ERR2221270.contigs.RAST.CDS.792, ERR2221270.contigs.RAST.CDS.3233, ERR2221270.contigs.RAST.CDS.459, ERR2221270.contigs.RAST.CDS.3148, ERR2221270.contigs.RAST.CDS.1786, ERR2221270.contigs.RAST.CDS.1107, ERR2221270.contigs.RAST.CDS.2527, ERR2221270.contigs.RAST.CDS.1278, ERR2221270.contigs.RAST.CDS.2742, ERR2221270.contigs.RAST.CDS.3199, ERR2221270.contigs.RAST.CDS.2228, ERR2221270.contigs.RAST.CDS.2387, ERR2221270.contigs.RAST.CDS.1242, ERR2221270.contigs.RAST.CDS.657, ERR2221270.contigs.RAST.CDS.3268, ERR2221270.contigs.RAST.CDS.378, ERR2221270.contigs.RAST.CDS.1751, ERR2221270.contigs.RAST.CDS.2426, ERR2221270.contigs.RAST.CDS.1750, ERR2221270.contigs.RAST.CDS.2427, ERR2221270.contigs.RAST.CDS.379, ERR2221270.contigs.RAST.CDS.2167, ERR2221270.contigs.RAST.CDS.3147

Subsystem: Pyruvate metabolism